One subsystem of Roseibacterium-elongatum (paromita98/RECONSTRUCTION-OF-GENOME-SCALE-METABOLIC-MODEL), a genome-scale metabolic model of Roseicyclus elongatus: 20 reactions and 4 genes.

1. chitobiose N-acetylglucosaminohydrolase, EC 3.2.1.52, 3.2.1.29, 3.2.1.30
   H2O + Chitobiose → 2 N-Acetyl-D-glucosamine  (cytosol)
   KEGG R00022, R06141; MetaNetX MNXR95628

2. D-Glucosamine 1-phosphate 1,6-phosphomutase, EC 5.4.2.10
   D-Glucosamine1-phosphate ⇌ D-Glucosamine phosphate  (cytosol)
   Genes: NZ_CP004372_1_3260344_3259013
   KEGG R02060; MetaNetX MNXR102526

3. beta-D-Galactosyl-1,4-beta-D-glucosylceramide N-acetylhexosaminohydrolase, EC 3.2.1.52, 3.2.1.29, 3.2.1.30
   H2O + GA2 → N-Acetyl-D-chondrosamine + LacCer  (cytosol)
   KEGG R03492, R06001; MetaNetX MNXR108207

4. N-Acetylmuramoyl-Ala amidohydrolase, EC 3.5.1.28, 3.4.19.10
   H2O + N-Acetylmuramoyl-Ala ⇌ L-Alanine + N-Acetyl-D-muramoate  (cytosol)

5. Trihexosylceramide N-acetylhexosaminohydrolase, EC 3.2.1.52, 3.2.1.29, 3.2.1.30
   H2O + Globoside → N-Acetyl-D-chondrosamine + Trihexosylceramide  (cytosol)
   KEGG R04184, R05963; MetaNetX MNXR108717

6. Acetyl-CoA:D-glucosamine-1-phosphate N-acetyltransferase, EC 2.3.1.157
   Acetyl-CoA + D-Glucosamine1-phosphate → H+ + CoA + N-Acetyl-D-glucosamine1-phosphate  (cytosol)
   Genes: NZ_CP004372_1_93743_95068

7. UTP:N-acetyl-alpha-D-glucosamine-1-phosphate uridylyltransferase, EC 2.7.7.23
   UTP + N-Acetyl-D-glucosamine1-phosphate ⇌ PPi + UDP-N-acetylglucosamine  (cytosol)
   Genes: NZ_CP004372_1_93743_95068

8. Phosphoenolpyruvate:UDP-N-acetyl-D-glucosamine 1-carboxyvinyl-transferase, EC 2.5.1.7
   Phosphoenolpyruvate + UDP-N-acetylglucosamine → Phosphate + UDP-N-acetylglucosamine enolpyruvate  (cytosol)
   Genes: NZ_CP004372_1_3425404_3424139
   KEGG R00660; MetaNetX MNXR105032

9. UDP-N-acetylmuramate:NADP+ oxidoreductase, EC 1.3.1.98, 1.1.1.158
   H+ + NADH + UDP-N-acetylglucosamine enolpyruvate → NAD + UDP-MurNAc  (cytosol)
   Genes: NZ_CP004372_1_3294818_3293880
   MetaNetX MNXR108012

10. UDP-N-acetylmuramate:NADP+ oxidoreductase, EC 1.3.1.98, 1.1.1.158
   H+ + NADPH + UDP-N-acetylglucosamine enolpyruvate → NADP + UDP-MurNAc  (cytosol)
   Genes: NZ_CP004372_1_3294818_3293880
   MetaNetX MNXR105041

11. N-Acetyl-D-galactosaminyl-(N-acetylneuraminyl)-D-galactosyl-D- glucosylceramide N-acetylhexosaminohydrolase, EC 3.2.1.52, 3.2.1.29, 3.2.1.30
   H2O + GM2 → N-Acetyl-D-chondrosamine + GM3  (cytosol)
   KEGG R04586, R06004; MetaNetX MNXR108983

12. murein L,D-carboxypeptidase (murein5px4p) (periplasm), EC 3.4.17.13
   H2O + two disacharide linked murein units, pentapeptide crosslinked tetrapeptide (A2pm->D-ala) (middle of chain) ⇌ Ala-Ala + two disacharide linked murein units, tripeptide crosslinked tetrapeptide (A2pm->D-ala) (middle of chain)  (cytosol)

13. murein L,D-carboxypeptidase (murein5p5p) (periplasm), EC 3.4.17.13
   H2O + two linked disacharide pentapeptide murein units (uncrosslinked, middle of chain) ⇌ Ala-Ala + two linked disacharide pentapeptide and tripeptide murein units (uncrosslinked, middle of chain)  (cytosol)

14. murein L,D-carboxypeptidase (murein4p4p) (periplasm), EC 3.4.17.13
   H2O + two linked disacharide tetrapeptide murein units (uncrosslinked, middle of chain) ⇌ D-Alanine + two linked disacharide tetrapeptide and tripeptide murein units (uncrosslinked, middle of chain)  (cytosol)

15. murein L,D-carboxypeptidase (murein4p3p) (periplasm), EC 3.4.17.13
   H2O + two linked disacharide tetrapeptide and tripeptide murein units (uncrosslinked, middle of chain) ⇌ D-Alanine + two linked disacharide tripeptide murein units (uncrosslinked, middle of chain)  (cytosol)

16. murein L,D-carboxypeptidase (murein5px3p) (periplasm), EC 3.4.17.13
   H2O + two disacharide linked murein units, pentapeptide corsslinked tripeptide (A2pm->A2pm) (middle of chain) → Ala-Ala + two disacharide linked murein units, tripeptide crosslinked tripeptide (A2pm->A2pm) (middle of chain)  (cytosol)

17. chitobiose N-acetylglucosaminohydrolase, EC 3.2.1.52, 3.2.1.29, 3.2.1.30
   H2O + Chitobiose → 2 N-Acetyl-beta-D-glucosamine  (cytosol)

18. beta-D-Galactosyl-1,4-beta-D-glucosylceramide N-acetylhexosaminohydrolase, EC 3.2.1.52, 3.2.1.29, 3.2.1.30
   H2O + GA2 → LacCer + N-Acetyl-beta-D-galactosamine  (cytosol)

19. Trihexosylceramide N-acetylhexosaminohydrolase, EC 3.2.1.52, 3.2.1.29, 3.2.1.30
   H2O + Globoside → Trihexosylceramide + N-Acetyl-beta-D-galactosamine  (cytosol)

20. N-Acetyl-D-galactosaminyl-(N-acetylneuraminyl)-D-galactosyl-D- glucosylceramide N-acetylhexosaminohydrolase, EC 3.2.1.52, 3.2.1.29, 3.2.1.30
   H2O + GM2 → GM3 + N-Acetyl-beta-D-galactosamine  (cytosol)

Genes: NZ_CP004372_1_93743_95068, NZ_CP004372_1_3425404_3424139, NZ_CP004372_1_3260344_3259013, NZ_CP004372_1_3294818_3293880

Subsystem: peptidoglycan recycling I